Cardiolipin Biosynthesis CL(12:0/12:0/18:1(9Z)/20:0) (SMP0005238, PW006036)

Organism: Saccharomyces cerevisiae
Category: Metabolic

Steps
1. Hydrogen Ion + Glycerone phosphate + NADPH => NADP + Glycerol 3-phosphate
2. (2E)-Hexadecenoyl-CoA + Glycerol 3-phosphate => Coenzyme A + 1-palmitoylglycerol 3-phosphate; catalysed by Glycerol-3-phosphate O-acyltransferase (GPT2, SCT1)
3. Palmityl-CoA + 1-palmitoylglycerol 3-phosphate => Coenzyme A + PA(12:0/12:0); catalysed by oleoyl-CoA: lysophosphatidate acyltransferase (LOA1, ALE1, TGL4, SLC1, TGL5)
4. Transport: PA(12:0/12:0) [Endoplasmic Reticulum] => PA(12:0/12:0) [Mitochondrial Outer Membrane]; transporter: ERMES COMPLEX (MMM1, MDM12, MDM10, MDM34)
5. Transport: PA(12:0/12:0) [Mitochondrial Outer Membrane] => PA(12:0/12:0) [Inner Membrane]; transporter: Ups1/Mdm35p heterodimer (UPS1, MDM35)
6. Cytidine triphosphate + Hydrogen Ion + PA(12:0/12:0) => CDP-DG(12:0/12:0) + Pyrophosphate; catalysed by Phosphatidate cytidylyltransferase (CDS1, TAM41); EC 2.7.7.41
7. CDP-DG(12:0/12:0) + Glycerol 3-phosphate => Cytidine monophosphate + PGP(12:0/12:0) + Hydrogen Ion; catalysed by CDP-diacylglycerol--glycerol-3-phosphate 3-phosphatidyltransferase (PGS1); EC 2.7.8.5
8. Water + PGP(12:0/12:0) => PG(12:0/12:0) + Phosphate; catalysed by Phosphatidylglycerophosphatase GEP4, mitochondrial (GEP4); EC 3.1.3.27
9. PG(12:0/12:0) + CDP-DG(18:1(9Z)/20:0) => Cytidine monophosphate + CL(12:0/12:0/18:1(9Z)/20:0) + Hydrogen Ion; catalysed by Cardiolipin synthase (CMP-forming) (CRD1); EC 2.7.8.41
10. CL(12:0/12:0/18:1(9Z)/20:0) => CL(12:0/12:0/18:1(9Z)/20:0) (the change is not specified)
11. CL(12:0/12:0/18:1(9Z)/20:0) => 1-MLCL(0:0/12:0/12:0/18:1(9Z)); catalysed by lipase Cldp1 (CENPK1137D_3078)
12. 1-MLCL(0:0/12:0/12:0/18:1(9Z)) => 2-MLCL(12:0/12:0/18:1(9Z)/0:0)
13. 2-MLCL(12:0/12:0/18:1(9Z)/0:0) => 2-MLCL(12:0/12:0/18:1(9Z)/0:0) (the change is not specified)
14. 2-MLCL(12:0/12:0/18:1(9Z)/0:0) => CL(12:0/12:0/18:1(9Z)/20:0); catalysed by transacylase Taz1p (CENPK1137D_1833)

Proteins
Glycerol-3-phosphate O-acyltransferase 2 (GPT2, P36148); Glycerol-3-phosphate O-acyltransferase 1 (SCT1, P32784); acyl-CoA:lyso-phospholipid acyltransferase (ALE1, Q08548); Probable 1-acyl-sn-glycerol-3-phosphate acyltransferase (SLC1, P33333); Lipase 4 (TGL4, P36165); Lysophosphatidic acid:oleoyl-CoA acyltransferase 1 (LOA1, Q06508); Lipase 5 (TGL5, Q12043); CDP-diacylglycerol--glycerol-3-phosphate 3-phosphatidyltransferase (PGS1, P25578); Phosphatidate cytidylyltransferase, mitochondrial (TAM41, P53230); Phosphatidylglycerophosphatase GEP4, mitochondrial (GEP4, P38812); Protein UPS1, mitochondrial (UPS1, Q05776); Mitochondrial distribution and morphology protein 34 (MDM34, P53083); Phosphatidate cytidylyltransferase (CDS1, P38221); Mitochondrial distribution and morphology protein 35 (MDM35, O60200); Maintenance of mitochondrial morphology protein 1 (MMM1, P41800); Mitochondrial distribution and morphology protein 10 (MDM10, P18409); Mitochondrial distribution and morphology protein 12 (MDM12, Q92328); Cardiolipin synthase (CMP-forming) (CRD1, Q07560); lipase Cldp1 (CENPK1137D_3078, N1P9W4); transacylase Taz1p (CENPK1137D_1833, N1NWI7)

Metabolites
(2E)-Hexadecenoyl-CoA; 1-MLCL(0:0/12:0/12:0/18:1(9Z)); 1-palmitoylglycerol 3-phosphate; 2-MLCL(12:0/12:0/18:1(9Z)/0:0); CDP-DG(12:0/12:0); CDP-DG(18:1(9Z)/20:0); CL(12:0/12:0/18:1(9Z)/20:0); Coenzyme A; Cytidine monophosphate; Cytidine triphosphate; Glycerol 3-phosphate; Glycerone phosphate; Hydrogen Ion; NADP; NADPH; PA(12:0/12:0); PG(12:0/12:0); PGP(12:0/12:0); Palmityl-CoA; Phosphate; Pyrophosphate; Water

Summary
The biosynthesis of cardiolipin (CL) begins in the endoplasmic reticulum. Glycerone phosphate interacts with an NADPH resulting in the release of NADP and glycerol 3-phosphate. Glycerol 3-phosphate reacts with glycerol-3-phosphate O-acyltransferase resulting in the release of 1-acyl-sn-glycerol 3-phosphate (lysophosphatidic acid or LysoPA). The resulting compound reacts with an acyl-CoA via lysophosphatidate acyltransferase, resulting in the release of a phosphatidic acid (PA or 1,2-diacyl-sn-glycerol 3-phosphate). Phosphatidic acid is transported to the mitochondrial outer membrane. Once in, it gets transported into the mitochondrial inner membrane. The phosphatidic acid reacts with cytidine triphosphate through a phosphatidate cytidyltransferase resulting in the release of a CDP-diacylglycerol (CDP-DG). The resulting compound reacts with a glycerol 3-phosphate through a CDP-diacylglycerol-glycerol-3-phosphate 3-phosphatidyltransferase resulting in the release of cytidine monophosphate and phosphatidylglycerophosphate (PGP). PGP reacts with phosphatidylglycerophosphatase GEP4 resulting in the release of phosphatidylglycerol (PG). PG reacts with a CDP-DG through a cardiolipin synthase resulting in the release of CL and cytidine monophosphate. Cardiolipin remodelling begins with the removal of an acyl chain to form 1-monolysocardiolipin (1-MLCL) via the lipase Cld1p. This is followed by the enzyme Taz1p transferring an acyl chain from a phospholipid (e.g. phosphatidylcholine) to reform cardiolipin.